Pentose and glucuronate interconversions in Salmonella enterica subsp enterica serovar Enteritidis str 81 2625
Subsystem of AGORA2 Salmonella enterica subsp enterica serovar Enteritidis str 81 2625, a genome-scale metabolic model of Salmonella enterica subsp enterica serovar Enteritidis str 81 2625, version 2.01. It holds 16 reactions and 18 genes.

reaction | equation | compartment | EC | gene rule | PMID
arabinose-5-phosphate isomerase | D-ribulose 5-phosphate(2-) ⇌ D-Arabinose 5-phosphate | cytosol | 5.3.1.13 | SEEE2625_RS29220 | -
altronate hydrolase | D-Altronate → 2-Dehydro-3-deoxy-D-gluconate + H2O | cytosol | 4.2.1.7 | SEEE2625_RS34345 | -
2-dehydro-3-deoxygluconokinase | 2-Dehydro-3-deoxy-D-gluconate + ATP → 2-Dehydro-3-deoxy-D-gluconate 6-phosphate + ADP + H+ | cytosol | 2.7.1.178, 2.7.1.45 | SEEE2625_RS32135 | -
L-arabinose isomerase | L-arabinose ⇌ L-Ribulose | cytosol | 5.3.1.4 | SEEE2625_RS30945 | -
glucuronate isomerase (D-glucuronate) | D-glucuronate ⇌ D-Fructuronate | cytosol | 5.3.1.12 | SEEE2625_RS43285 | -
Mannonate oxidoreductase | D-Mannonate + NAD+ ⇌ D-Fructuronate + H+ + NADH | cytosol | 1.1.1.57 | SEEE2625_RS43020 or SEEE2625_RS25915 or SEEE2625_RS43280 | -
glucuronate isomerase (D-galacturonate) | D-Galacturonate ⇌ D-Tagaturonate | cytosol | 5.3.1.12 | SEEE2625_RS43285 | -
3-keto-L-gulonate 6-phosphate decarboxylase | 3-keto-L-gulonate-6-phosphate + H+ → CO2 + L-Xylulose 5-phosphate | cytosol | 4.1.1.85 | SEEE2625_RS35875 | -
L-ribulose-5-phosphate 3-epimerase | L-Ribulose 5-phosphate ⇌ L-Xylulose 5-phosphate | cytosol | 5.1.3.22, 5.-.-.- | 1079475.3.1493_38.peg or 1079475.3.2428_37.peg or 1079475.3.450_38.peg | -
Lacaldehyde reductase (R-propane-1,2-diol forming), NADPH | H+ + (R)-lactaldehyde + NADPH ⇌ (R)-propane-1,2-diol + NADP+ | cytosol | 1.1.1.21 | SEEE2625_RS25070 | -
D-mannonate hydrolyase | D-Mannonate → 2-Dehydro-3-deoxy-D-gluconate + H2O | cytosol | 4.2.1.8 | SEEE2625_RS43275 | -
L-ribulose-phosphate 4-epimerase | L-Ribulose 5-phosphate ⇌ D-xylulose 5-phosphate(2-) | cytosol | 5.1.3.4 | SEEE2625_RS30950 | -
Rhamnulokinase | ATP + L-xylulose ⇌ ADP + H+ + L-Xylulose 1-phosphate | cytosol | 2.7.1.5 | SEEE2625_RS26860 | -
xylose isomerase | aldehydo-D-xylose ⇌ D-xylulose | cytosol | 5.3.1.5 | SEEE2625_RS32395 | -
3-Dehydro-L-gulonate:NAD+ 2-oxidoreductase | 3-dehydro-L-gulonate + NADP+ ⇌ (4R,5S)-4,5,6-trihydroxy-2,3-dioxohexanoate + H+ + NADPH | cytosol | 1.1.1.130 | SEEE2625_RS32430 | -
2,3 dioxo-L-gulonate reductase | (4R,5S)-4,5,6-trihydroxy-2,3-dioxohexanoate + H+ + NADH → 3-dehydro-L-gulonate + NAD+ | cytosol | 1.1.1.- | SEEE2625_RS32430 | -